Alanine and aspartate metabolism in Escherichia coli O104 H4 str H112180282
Subsystem of AGORA2 Escherichia coli O104 H4 str H112180282, a genome-scale metabolic model of Escherichia coli O104 H4 str H112180282, version 2.01. It holds 12 reactions and 18 genes.

1. Alanine Racemase, EC 5.1.1.1
   L-alanine ⇌ D-alanine  (cytosol)
   Genes: 1038927.6.4520.peg or 1038927.6.4769.peg

2. D-alanine--D-alanine ligase (EC 6.3.2.4)
   2 D-alanine + ATP → ADP + D-Alanyl-D-alanine + H+ + phosphate  (cytosol)

3. D-Amino acid dehydrogenase, EC 1.4.99.1
   D-alanine + FAD + H2O → FADH2 + Ammonium + Pyruvate  (cytosol)
   Genes: I1C_RS0108630 or WP_001266908.1

4. N-Acetyl-L-Aspartate Amidohydrolase, EC 3.5.1.15
   N-acetyl-L-aspartate(2-) + H2O → Acetate + L-aspartate  (cytosol)
   Genes: I1C_RS0112250

5. Argininosuccinate Synthase, EC 6.3.4.5
   L-aspartate + ATP + L-citrulline → AMP + N(omega)-(L-Arginino)succinate + H+ + Diphosphate  (cytosol)
   Genes: 1038927.6.1495_23.peg

6. Argininosuccinate Lyase, EC 4.3.2.1
   N(omega)-(L-Arginino)succinate ⇌ L-arginine + Fumarate  (cytosol)
   Genes: 1038927.6.4729_25.peg or 1038927.6.4867_26.peg

7. Asparagine Synthase (Glutamine-Hydrolysing), EC 6.3.5.4
   L-aspartate + ATP + L-glutamine + H2O → AMP + L-asparagine + L-glutamate + H+ + Diphosphate  (cytosol)
   Genes: 1038927.6.4054_11.peg

8. L Aspartate ammonia ligase ADP forming
   L-aspartate + ATP + Ammonium ⇌ ADP + L-asparagine + H+ + phosphate  (cytosol)
   Genes: I1C_RS0119430

9. L-Asparagine Amidohydrolase / Cyanoamino Acid Metabolism / Nitrogen Metabolism Ec:3.5.1.1 Ec:3.5.1.38
   L-asparagine + H2O → L-aspartate + Ammonium  (cytosol)
   Genes: 1038927.6.133_16.peg or 1038927.6.3449_15.peg

10. asparagine synthetase, EC 6.3.1.1
   L-aspartate + ATP + Ammonium → AMP + L-asparagine + H+ + Diphosphate  (cytosol)
   Genes: 1038927.6.1260.peg

11. L-aspartase, EC 4.3.1.1
   L-aspartate → Fumarate + Ammonium  (cytosol)
   Genes: WP_000069437.1 or I1C_RS0100195

12. Aspartate Transaminase, EC 2.6.1.1
   2-Oxoglutarate + L-aspartate ⇌ L-glutamate + Oxaloacetate  (cytosol)
   Genes: 1038927.6.21.peg or 1038927.6.4407.peg or 1038927.6.744.peg

Genes: 1038927.6.4520.peg, 1038927.6.4769.peg, 1038927.6.4729_25.peg, 1038927.6.4867_26.peg, 1038927.6.1495_23.peg, 1038927.6.4054_11.peg, 1038927.6.1260.peg, I1C_RS0119430, WP_000069437.1, I1C_RS0100195, 1038927.6.21.peg, 1038927.6.4407.peg, 1038927.6.744.peg, I1C_RS0108630, WP_001266908.1, I1C_RS0112250, 1038927.6.133_16.peg, 1038927.6.3449_15.peg